Path2Models BMID000000141519: Ubiquinone and other terpenoid-quinone biosynthesis
Organism: Escherichia coli O103:H2 (strain 12009 / EHEC)
29 reactions and 36 genes.
The model assigns no subsystems; reactions are grouped by the KEGG pathway of their KEGG reaction, so a group may be only a fragment of its pathway. Arrows are two-way because the pipeline did not curate directions.

1. 4-(2-carboxyphenyl)-4-oxobutanoyl-CoA dehydratase (cyclizing) (MNXR32993_i), EC 4.1.3.36
   H2O + 1,4-dihydroxy-2-naphthoyl-CoA(4-) ⇌ H(+) + 4-(2'-carboxyphenyl)-4-oxobutyryl-CoA  (intracellular)
   Genes: ECO103_2729 or MetaCyc_GJA9_2816_MONOMER

2. O-Succinylbenzoate:CoA ligase (AMP-forming) (MNXR33936_i), EC 6.2.1.26
   diphosphate(3-) + AMP + 4-(2'-carboxyphenyl)-4-oxobutyryl-CoA ⇌ CoA + 2-succinatobenzoate + ATP  (intracellular)
   Genes: ECO103_2727 or MetaCyc_GJA9_2814_MONOMER

3. (1R,6R)-6-hydroxy-2-succinylcyclohexa-2,4-diene-1-carboxylate hydrolyase (2-succinylbenzoate-forming) (MNXR4945_i), EC 4.2.1.113
   2-succinatobenzoate + H2O ⇌ (1R,6R)-2-(3-carboxylatopropanoyl)-6-hydroxycyclohexa-2,4-diene-1-carboxylate  (intracellular)
   Genes: ECO103_2728 or MetaCyc_GJA9_2815_MONOMER

4. 2-succinyl-6-hydroxy-2,4-cyclohexadiene-1-carboxylate synthase (MNXR57288_i), EC 4.2.99.20
   (1R,6R)-2-(3-carboxylatopropanoyl)-6-hydroxycyclohexa-2,4-diene-1-carboxylate + pyruvate ⇌ 2-succinyl-5-enolpyruvyl-6-hydroxy-3-cyclohexene-1-carboxylate  (intracellular)
   Genes: ECO103_2730 or MetaCyc_GJA9_2817_MONOMER

5. 2-succinyl-5-enolpyruvyl-6-hydroxy-3-cyclohexene-1-carboxylate synthase (MNXR57284_i), EC 2.2.1.9
   H(+) + 2-oxoglutarate + isochorismate(2-) ⇌ CO(2) + 2-succinyl-5-enolpyruvyl-6-hydroxy-3-cyclohexene-1-carboxylate  (intracellular)
   Genes: ECO103_2731 or MetaCyc_GJA9_2818_MONOMER

6. 4-hydroxy-3-polyprenylbenzoate carboxy-lyase (MNXR59754_i), EC 4.1.1.-
   H(+) + 4-Hydroxy-3-polyprenylbenzoate ⇌ CO(2) + 2-Polyprenylphenol  (intracellular)
   Genes: ECO103_2775 or ECO103_3281 or ECO103_4322

7. 2-polyprenylphenol,NADPH:oxygen oxidoreductase (6-hydroxylating) (MNXR18370_i)
   H2O + NADP(+) + 2-Polyprenyl-6-hydroxyphenol ⇌ H(+) + dioxygen + 2-Polyprenylphenol + NADPH  (intracellular)
   Genes: ECO103_4328

8. R04987 (MNXR15867_i), EC 1.14.13.-
   3-(all-trans-octaprenyl)benzene-1,2-diol + H2O + NADP(+) ⇌ H(+) + 2-octaprenylphenol + dioxygen + NADPH  (intracellular)
   Genes: ECO103_4328 or MetaCyc_GJA9_4482_MONOMER

9. 3-octaprenyl-4-hydroxybenzoate carboxy-lyase (MNXR3978_i), EC 4.1.1.-
   H(+) + 4-hydroxy-3-octaprenylbenzoate ⇌ CO(2) + 2-octaprenylphenol  (intracellular)
   Genes: ECO103_2775 or ECO103_3281 or ECO103_4322 or MetaCyc_GJA9_2862_MONOMER or MetaCyc_GJA9_4476_MONOMER

10. all-trans-polyprenyl diphosphate:1,4-dihydroxy-2-naphthoate polyprenyltransferase (MNXR59899_i), EC 2.5.1.74
   1,4-dihydroxy-2-naphthoate + all-trans-Octaprenyl diphosphate ⇌ diphosphate(3-) + CO(2) + 2-Demethylmenaquinone  (intracellular)
   Genes: ECO103_4598

11. S-adenosyl-L-methione:demethylmenaquinone methyltransferase (MNXR59755_i), EC 2.1.1.163
   H(+) + S-adenosyl-L-homocysteine + Menaquinone ⇌ S-adenosyl-L-methionine + 2-Demethylmenaquinone  (intracellular)
   Genes: ECO103_4330

12. S-adenosyl-L-methionine:3-polyprenylcatechol 1-O-methyltransferase (MNXR18371_i), EC 2.1.1.222
   H(+) + S-adenosyl-L-homocysteine + 2-Polyprenyl-6-methoxyphenol ⇌ S-adenosyl-L-methionine + 2-Polyprenyl-6-hydroxyphenol  (intracellular)
   Genes: ECO103_2701

13. S-adenosyl-L-methionine:3-(all-trans-octaprenyl)benzene-1,2-diol 2-O-methyltransferase (MNXR3953_i), EC 2.1.1.222, 2.1.1.64
   H(+) + 2-methoxy-6-(all-trans-octaprenyl)phenol + S-adenosyl-L-homocysteine ⇌ S-adenosyl-L-methionine + 3-(all-trans-octaprenyl)benzene-1,2-diol  (intracellular)
   Genes: ECO103_2701 or MetaCyc_GJA9_2788_MONOMER

14. R08781 (MNXR60921_i), EC 2.1.1.114, 2.1.1.64
   S-adenosyl-L-homocysteine + Ubiquinone ⇌ S-adenosyl-L-methionine + 2-Polyprenyl-3-methyl-5-hydroxy-6-methoxy-1,4-benzoquinone  (intracellular)
   Genes: ECO103_2701

15. R08775 (MNXR60918_i), EC 1.14.13.-
   H2O + NADP(+) + 2-Polyprenyl-3-methyl-5-hydroxy-6-methoxy-1,4-benzoquinone ⇌ H(+) + dioxygen + NADPH + 2-Polyprenyl-3-methyl-6-methoxy-1,4-benzoquinone  (intracellular)
   Genes: ECO103_0669

16. R08774 (MNXR60917_i), EC 2.1.1.201
   S-adenosyl-L-homocysteine + 2-Polyprenyl-3-methyl-6-methoxy-1,4-benzoquinone ⇌ S-adenosyl-L-methionine + 2-Polyprenyl-6-methoxy-1,4-benzoquinone  (intracellular)
   Genes: ECO103_4330

17. R08773 (MNXR18374_i), EC 1.14.13.-
   H2O + 2-Polyprenyl-6-methoxy-1,4-benzoquinone ⇌ dioxygen + 2-Polyprenyl-6-methoxyphenol  (intracellular)
   Genes: ECO103_3483

18. R04989 (MNXR36135_i), EC 1.14.13.-
   2-methoxy-6-(all-trans-octaprenyl)phenol + dioxygen + NADPH ⇌ 6-methoxy-2-octaprenyl-1,4-benzoquinone + H2O + NADP(+)  (intracellular)
   Genes: ECO103_3483

19. methyltransferase (MNXR56039_i), EC 2.1.1.163, 2.1.1.201
   H(+) + S-adenosyl-L-homocysteine + 2-Octaprenyl-3-methyl-6-methoxy-1,4-benzoquinone ⇌ S-adenosyl-L-methionine + 6-methoxy-2-octaprenyl-1,4-benzoquinone  (intracellular)
   Genes: ECO103_4330

20. R05614 (MNXR59897_i), EC 2.1.1.64
   H(+) + S-adenosyl-L-homocysteine + Ubiquinone-8 ⇌ S-adenosyl-L-methionine + 5-hydroxy-6-methoxy-3-methyl-2-octaprenyl-1,4-benzoquinone  (intracellular)
   Genes: ECO103_2701

21. 2-Octaprenyl-3-methyl-6-methoxy-1,4-benzoquinone ,NADPH2:oxygen oxidoreductase (MNXR60025_i), EC 1.14.13.-
   H2O + NADP(+) + 5-hydroxy-6-methoxy-3-methyl-2-octaprenyl-1,4-benzoquinone ⇌ H(+) + dioxygen + NADPH + 2-Octaprenyl-3-methyl-6-methoxy-1,4-benzoquinone  (intracellular)
   Genes: ECO103_0669

22. R06859 (MNXR60302_i), EC 2.1.1.163
   H(+) + Phylloquinone + S-adenosyl-L-homocysteine ⇌ S-adenosyl-L-methionine + demethylphylloquinone  (intracellular)
   Genes: ECO103_4330

23. R06858 (MNXR60301_i), EC 2.5.1.-
   1,4-dihydroxy-2-naphthoate + Phytyl diphosphate ⇌ diphosphate(3-) + CO(2) + demethylphylloquinone  (intracellular)
   Genes: ECO103_4598

24. Polyisopentenylpyrolinate:4-hydroxybenzoate nonaprenyltransferase (MNXR59756_i), EC 2.5.1.-, 2.5.1.39
   H(+) + diphosphate(3-) + 4-Hydroxy-3-polyprenylbenzoate ⇌ 4-hydroxybenzoate + all-trans-Polyprenyl diphosphate  (intracellular)
   Genes: ECO103_4789

25. chorismate pyruvate-lyase (4-hydroxybenzoate-forming) (MNXR1161_i), EC 4.1.3.40
   4-hydroxybenzoate + pyruvate ⇌ chorismate(2-)  (intracellular)
   Genes: ECO103_4788 or MetaCyc_GJA9_4971_MONOMER

26. chorismate hydroxymutase (MNXR3070_i), EC 5.4.4.2, 5.4.99.6
   chorismate(2-) ⇌ isochorismate(2-)  (intracellular)
   Genes: ECO103_0601 or ECO103_2732 or MetaCyc_GJA9_614_MONOMER or MetaCyc_GJA9_2819_MONOMER

27. all-trans-octaprenyl-diphosphate:4-hydroxybenzoate 3-octaprenyltransferase (MNXR55621_i), EC 2.5.1.-, 2.5.1.39
   4-hydroxybenzoate + all-trans-Octaprenyl diphosphate ⇌ diphosphate(3-) + 4-hydroxy-3-octaprenylbenzoate  (intracellular)
   Genes: ECO103_4789 or MetaCyc_GJA9_4972_MONOMER

28. L-tyrosine:2-oxoglutarate aminotransferase (MNXR32524_i), EC 2.6.1.1, 2.6.1.5, 2.6.1.57, 2.6.1.9
   2-oxoglutarate + L-tyrosine zwitterion ⇌ 3-(4-hydroxyphenyl)pyruvate + L-glutamate  (intracellular)
   Genes: ECO103_0973 or ECO103_2500 or ECO103_4803 or MetaCyc_GJA9_4986_MONOMER

29. 1,4-dihydroxy-2-naphthoyl-CoA hydrolase (MNXR9109_i), EC 3.1.2.28
   H2O + 1,4-dihydroxy-2-naphthoyl-CoA(4-) ⇌ H(+) + CoA + 1,4-dihydroxy-2-naphthoate  (intracellular)
   Genes: MetaCyc_GJA9_752_MONOMER

Genes: ECO103_2730, MetaCyc_GJA9_2817_MONOMER, ECO103_2729, MetaCyc_GJA9_2816_MONOMER, ECO103_2727, MetaCyc_GJA9_2814_MONOMER, ECO103_2728, MetaCyc_GJA9_2815_MONOMER, ECO103_2731, MetaCyc_GJA9_2818_MONOMER, ECO103_2701, MetaCyc_GJA9_2788_MONOMER, ECO103_4328, MetaCyc_GJA9_4482_MONOMER, ECO103_2775, ECO103_3281, ECO103_4322, MetaCyc_GJA9_2862_MONOMER, MetaCyc_GJA9_4476_MONOMER, ECO103_4788, MetaCyc_GJA9_4971_MONOMER, ECO103_0601, ECO103_2732, MetaCyc_GJA9_614_MONOMER, MetaCyc_GJA9_2819_MONOMER, ECO103_4789, MetaCyc_GJA9_4972_MONOMER, ECO103_4330, ECO103_4598, ECO103_3483, ECO103_0669, ECO103_0973, ECO103_2500, ECO103_4803, MetaCyc_GJA9_4986_MONOMER, MetaCyc_GJA9_752_MONOMER